A KEGG organism pathway
Organism: Zootermopsis nevadensis (dampwood termite) (Eukaryotes > Animals > Insects > other Insecta)
Derived from the reference map by orthology, which does not show that the pathway is active here.

Reactions:
epsilon-Caprolactone => 6-Hydroxyhexanoic acid. epsilon-Caprolactone + H2O <=> 6-Hydroxyhexanoic acid (R03751, EC 3.1.1.17). Catalysed by gluconolactonase: 110832073, 110832074, 110840862.
6-Hydroxyhexanoic acid => Adipate semialdehyde. 6-Hydroxyhexanoic acid + NADP+ <=> Adipate semialdehyde + NADPH + H+ (R05231, EC 1.1.1.2). Catalysed by alcohol dehydrogenase (NADP+): 110830751, 110836780, 110838730.
1-Hydroxymethylnaphthalene => 1-Naphthaldehyde. 1-Hydroxymethylnaphthalene + NAD+ <=> 1-Naphthaldehyde + NADH + H+ (R06917, EC 1.1.1.1). Catalysed by S-(hydroxymethyl)glutathione dehydrogenase / alcohol dehydrogenase: Fdh (110834779).
(2-Naphthyl)methanol => 2-Naphthaldehyde. (2-Naphthyl)methanol + NAD+ <=> 2-Naphthaldehyde + NADH + H+ (R06927, EC 1.1.1.1). Catalysed by S-(hydroxymethyl)glutathione dehydrogenase / alcohol dehydrogenase: Fdh.

This pathway is Degradation of aromatic compounds - Zootermopsis nevadensis (dampwood termite).
KEGG pathway zne01220
Class: Pathway map

Microorganisms are known to be capable of degrading diverse chemical substances including man-made chemicals in the environment that are mostly aromatic compounds. This diagram illustrates combination patterns of reaction modules for biodegradation of aromatic compounds, consisting of three main types of ring dihydroxylation modules, followed by meta- or ortho-cleavage modules, together with an optional preprocessing module for converting methyl group to carboxyl group on the aromatic ring.
